One subsystem of Path2Models BMID000000142792, a genome-scale metabolic model of Chlamydia trachomatis L1/224: 8 reactions and 5 genes.
The model assigns no subsystems; reactions are grouped by the KEGG pathway of their KEGG reaction, so a group may be only a fragment of its pathway. Arrows are two-way because the pipeline did not curate directions.

1. citrate hydro-lyase (cis-aconitate-forming), EC 4.2.1.3, 4.2.1.4
   H2O + cis-aconitate(3-) ⇌ citrate  (intracellular)

2. acetyl-CoA:oxaloacetate C-acetyltransferase (thioester-hydrolysing), EC 2.3.3.1, 2.3.3.3, 4.1.3.7
   H2O + acetyl-CoA(4-) + oxaloacetate ⇌ H(+) + CoA + citrate  (intracellular)

3. 10-Formyltetrahydrofolate amidohydrolase, EC 3.5.1.10
   H2O + 10-formyltetrahydrofolate(2-) ⇌ H(+) + formate + (6S)-5,6,7,8-tetrahydrofolate  (intracellular)

4. 5,10-Methylenetetrahydrofolate:glycine hydroxymethyltransferase, EC 2.1.2.1
   (6R)-5,10-methylenetetrahydrofolate + H2O + glycine ⇌ L-serine + (6S)-5,6,7,8-tetrahydrofolate  (intracellular)
   Genes: L1224_00451 or MetaCyc_GJU4_458_MONOMER

5. L-Serine:glyoxylate aminotransferase, EC 2.6.1.45
   L-serine + glyoxylate ⇌ glycine + 3-hydroxypyruvate  (intracellular)
   Genes: L1224_00451

6. glycine synthase, EC 1.4.4.2, 1.8.1.4, 2.1.2.10
   glycine + (6S)-5,6,7,8-tetrahydrofolate + NAD(+) ⇌ NADH(2-) + CO(2) + NH4(+) + (6R)-5,10-methylenetetrahydrofolate  (intracellular)
   Genes: L1224_00287 or MetaCyc_GJU4_588_MONOMER

7. (S)-malate:NAD+ oxidoreductase, EC 1.1.1.299, 1.1.1.37, 1.1.1.38
   H(+) + NADH(2-) + oxaloacetate ⇌ NAD(+) + (S)-malate  (intracellular)
   Genes: L1224_00390

8. hydrogen-peroxide:hydrogen-peroxide oxidoreductase, EC 1.11.1.21, 1.11.1.6
   2 H2O + dioxygen ⇌ 2 hydrogen peroxide  (intracellular)

Genes: L1224_00390, L1224_00451, MetaCyc_GJU4_458_MONOMER, L1224_00287, MetaCyc_GJU4_588_MONOMER

Subsystem: Glyoxylate and dicarboxylate metabolism